Lactobacillus silagei JCM 19001 strain IWT126 (Tjmoutinho/Lactobacillus): Fatty Acid Degradation
Organism: Secundilactobacillus silagei JCM 19001
3 reactions and 9 genes.
The model file names no subsystems; reactions are grouped by the subsystem or pathway that their identifiers have in BiGG, VMH, KEGG or MetaCyc, so a group may be only a fragment of its pathway.

- NAD + (S)-3-Hydroxybutyryl-CoA <=> NADH + H+ + Acetoacetyl-CoA in the cytosol. (S)-3-Hydroxybutanoyl-CoA:NAD+ oxidoreductase (EC 1.1.1.211, 1.1.1.35), encoded by (1302250_._4_._peg_._197 or 1302250_._4_._peg_._2140 or 1302250_._4_._peg_._232) or (1302250_._4_._peg_._197 or 1302250_._4_._peg_._2140 or 1302250_._4_._peg_._232).
- 2 Acetyl-CoA <=> CoA + Acetoacetyl-CoA in the cytosol. Acetyl-CoA:acetyl-CoA C-acetyltransferase (EC 2.3.1.9), encoded by 1302250_._4_._peg_._1721 or 1302250_._4_._peg_._1721.
- NAD + 1-Alcohol <=> NADH + H+ + RCHO in the cytosol. primary_alcohol:NAD+ oxidoreductase (EC 1.1.1.1, 1.1.1.71), encoded by 1302250_._4_._peg_._1236 or 1302250_._4_._peg_._1530 or 1302250_._4_._peg_._1968 or 1302250_._4_._peg_._2018 or 1302250_._4_._peg_._242.

Genes: 1302250_._4_._peg_._197, 1302250_._4_._peg_._2140, 1302250_._4_._peg_._232, 1302250_._4_._peg_._1721, 1302250_._4_._peg_._1236, 1302250_._4_._peg_._1530, 1302250_._4_._peg_._1968, 1302250_._4_._peg_._2018, 1302250_._4_._peg_._242